SRR9205925.asm1 (Gibbons-Lab/2021_microbiome_course_data): Murein Recycling
Organism: an organism or community that the file does not name
34 reactions and 17 genes.
The model file names no subsystems; reactions are grouped by the subsystem or pathway that their identifiers have in BiGG, VMH, KEGG or MetaCyc, so a group may be only a fragment of its pathway.

reaction | equation | compartment | EC | gene rule | PMID
D-alanine-D-alanine dipeptidase | D-Alanyl-D-alanine + H2O => 2 D-Alanine | cytosol | 3.4.13.22 | k141_128_39 | -
L-alanyl-gamma-glutamate epimerase | L-alanine-D-glutamate <=> L-alanine-L-glutamate | cytosol | 5.1.1.20 | - | -
L-alanyl-gamma-L-glutamate peptidase | L-alanine-L-glutamate + H2O => L-Alanine + L-Glutamate | cytosol | 3.4.13.18 | k141_101_12 or k141_14_41 | -
Murein D,D-endopeptidase (murein5px4p) (periplasm) | H2O + Two disacharide linked murein units, pentapeptide crosslinked tetrapeptide (A2pm->D-ala) (middle of chain) => Two linked disacharide pentapeptide and tetrapeptide murein units (uncrosslinked, middle of chain) | periplasm | - | k141_101_32 or k141_18_28 or k141_88_143 | -
Murein D,D-endopeptidase (murein4px4px4p) (periplasm) | H2O + Three disacharide linked murein units (tetrapeptide crosslinked tetrapeptide (A2pm->D-ala) & tetrapeptide corsslinked tetrapeptide (A2pm->D-ala)) (middle of chain) => Three disacharide linked murein units (tetrapeptide crosslinked tetrapeptide (A2pm->D-ala), one uncrosslinked tetrapaptide) (middle of chain) | periplasm | - | k141_101_32 or k141_18_28 or k141_88_143 | -
Murein lytic transglycosylase (murein4px4p4p) (periplasm) | Three disacharide linked murein units (tetrapeptide crosslinked tetrapeptide (A2pm->D-ala), one uncrosslinked tetrapaptide) (middle of chain) => N-Acetyl-D-glucosamine(anhydrous)N-Acetylmuramyl-tetrapeptide + Two disacharide linked murein units, tetrapeptide corsslinked tetrapeptide (A2pm->D-ala) (middle of chain) | periplasm | - | k141_101_29 or k141_31_70 or k141_89_81 | -
N-Acetyl-D-glucosamine(anhydrous)N-Acetylmuramyl-tetrapeptide amidase (periplasm) | N-Acetyl-D-glucosamine(anhydrous)N-Acetylmuramyl-tetrapeptide + H2O => L-alanine-D-glutamate-meso-2,6-diaminoheptanedioate-D-alanine + N-Acetyl-D-glucosamine(anhydrous)N-Acetylmuramic acid | periplasm | - | k141_61_4 | -
Tetrapeptide L,D-carboxypeptidase (periplasm) | L-alanine-D-glutamate-meso-2,6-diaminoheptanedioate-D-alanine + H2O => L-alanine-D-glutamate-meso-2,6-diaminoheptanedioate + D-Alanine | periplasm | - | k141_88_143 | -
GlcNAc-anhMurNAc transport in via proton symport (periplasm) | N-Acetyl-D-glucosamine(anhydrous)N-Acetylmuramic acid [periplasm] + H+ [periplasm] => N-Acetyl-D-glucosamine(anhydrous)N-Acetylmuramic acid [cytosol] + H+ [cytosol] | several | - | k141_83_119 | -
N-Acetyl-D-glucosamine(anhydrous)N-Acetylmuramyl beta -1,4-N-acetylglucosaminidase | N-Acetyl-D-glucosamine(anhydrous)N-Acetylmuramic acid + H2O => N-Acetyl-D-glucosamine + 1,6-anhydrous-N-Acetylmuramate | cytosol | - | k141_116_114 or k141_119_18 | -
N-acetylglucosamine kinase | N-Acetyl-D-glucosamine + ATP => N-Acetyl-D-glucosamine 6-phosphate + ADP + H+ | cytosol | 2.7.1.59 | - | -
1,6-anhydrous-N-Acetylmuramate kinase | 1,6-anhydrous-N-Acetylmuramate + ATP + H2O => N-acetylmuramate 6-phosphate + ADP + H+ | cytosol | - | - | -
N-Acetyl-D-glucosamine(anhydrous)N-Acetylmuramyl-tetrapeptide L,D-carboxypeptidase (periplasmic) | N-Acetyl-D-glucosamine(anhydrous)N-Acetylmuramyl-tetrapeptide + H2O => D-Alanine + N-Acetyl-D-glucosamine(anhydrous)N-Acetylmuramyl-tripeptide | periplasm | - | k141_88_143 | -
N-Acetyl-D-glucosamine(anhydrous)N-Acetylmuramyl-tripeptide amidase (periplasm) | N-Acetyl-D-glucosamine(anhydrous)N-Acetylmuramyl-tripeptide + H2O => L-alanine-D-glutamate-meso-2,6-diaminoheptanedioate + N-Acetyl-D-glucosamine(anhydrous)N-Acetylmuramic acid | periplasm | - | k141_61_4 | -
GlcNAc-anhMurNAc tripeptide transport in via proton symport (periplasm) | N-Acetyl-D-glucosamine(anhydrous)N-Acetylmuramyl-tripeptide [periplasm] + H+ [periplasm] => N-Acetyl-D-glucosamine(anhydrous)N-Acetylmuramyl-tripeptide [cytosol] + H+ [cytosol] | several | - | k141_83_119 | -
N-Acetyl-D-glucosamine(anhydrous)N-Acetylmuramyl-tripeptide amidase | N-Acetyl-D-glucosamine(anhydrous)N-Acetylmuramyl-tripeptide + H2O => L-alanine-D-glutamate-meso-2,6-diaminoheptanedioate + N-Acetyl-D-glucosamine(anhydrous)N-Acetylmuramic acid | cytosol | - | k141_61_4 | -
UDP-N-acetylmuramate:L-alanyl-gamma-D-glutamyl-meso-diaminopimelate ligase | L-alanine-D-glutamate-meso-2,6-diaminoheptanedioate + ATP + UDP-N-acetylmuramate => ADP + H+ + Phosphate + UDP-N-acetylmuramoyl-L-alanyl-D-gamma-glutamyl-meso-2,6-diaminopimelate | cytosol | - | k141_71_27 | -
N-Acetyl-D-glucosamine(anhydrous)N-Acetylmuramyl-tripeptide beta -1,4-N-acetylglucosaminidase | N-Acetyl-D-glucosamine(anhydrous)N-Acetylmuramyl-tripeptide + H2O => N-Acetyl-D-glucosamine + 1,6-anhydrous-N-Acetylmuramyl-tripeptide | cytosol | - | k141_116_114 or k141_119_18 | -
Anhydrous-N-Acetylmuramyl-tripeptide amidase | 1,6-anhydrous-N-Acetylmuramyl-tripeptide + H2O => L-alanine-D-glutamate-meso-2,6-diaminoheptanedioate + 1,6-anhydrous-N-Acetylmuramate | cytosol | - | k141_61_4 | -
GlcNAc-anhMurNAc tetrapeptide transport in via proton symport (periplasm) | N-Acetyl-D-glucosamine(anhydrous)N-Acetylmuramyl-tetrapeptide [periplasm] + H+ [periplasm] => N-Acetyl-D-glucosamine(anhydrous)N-Acetylmuramyl-tetrapeptide [cytosol] + H+ [cytosol] | several | - | k141_83_119 | -
N-Acetyl-D-glucosamine(anhydrous)N-Acetylmuramyl-tetrapeptide amidase | N-Acetyl-D-glucosamine(anhydrous)N-Acetylmuramyl-tetrapeptide + H2O => L-alanine-D-glutamate-meso-2,6-diaminoheptanedioate-D-alanine + N-Acetyl-D-glucosamine(anhydrous)N-Acetylmuramic acid | cytosol | - | k141_61_4 | -
Tetrapeptide L,D-carboxypeptidase | L-alanine-D-glutamate-meso-2,6-diaminoheptanedioate-D-alanine + H2O => L-alanine-D-glutamate-meso-2,6-diaminoheptanedioate + D-Alanine | cytosol | - | k141_21_36 | -
UDP-N-acetylmuramate:L-alanyl-gamma-D-glutamyl-meso-diaminopimelate-D-alanine ligase | L-alanine-D-glutamate-meso-2,6-diaminoheptanedioate-D-alanine + ATP + UDP-N-acetylmuramate => ADP + H+ + Phosphate + UDP-N-acetylmuramoyl-L-alanyl-D-gamma-glutamyl-meso-2,6-diaminopimelate-D-alanine | cytosol | - | k141_71_27 | -
UDP-N-acetylmuramoyl-L-alanyl-D-gamma-glutamyl-meso-2,6-diaminopimelate-D-alanine L,D-carboxypeptidase | H2O + UDP-N-acetylmuramoyl-L-alanyl-D-gamma-glutamyl-meso-2,6-diaminopimelate-D-alanine => D-Alanine + UDP-N-acetylmuramoyl-L-alanyl-D-gamma-glutamyl-meso-2,6-diaminopimelate | cytosol | - | k141_21_36 | -
N-Acetyl-D-glucosamine(anhydrous)N-Acetylmuramyl-tetrapeptide L,D-carboxypeptidase | N-Acetyl-D-glucosamine(anhydrous)N-Acetylmuramyl-tetrapeptide + H2O => D-Alanine + N-Acetyl-D-glucosamine(anhydrous)N-Acetylmuramyl-tripeptide | cytosol | - | k141_21_36 | -
N-Acetyl-D-glucosamine(anhydrous)N-Acetylmuramyl-tetrapeptide beta -1,4-N-acetylglucosaminidase | N-Acetyl-D-glucosamine(anhydrous)N-Acetylmuramyl-tetrapeptide + H2O => N-Acetyl-D-glucosamine + 1,6-anhydrous-N-Acetylmuramyl-tetrapeptide | cytosol | - | k141_116_114 or k141_119_18 | -
Anhydrous-N-Acetylmuramyl-tetrapeptide amidase | 1,6-anhydrous-N-Acetylmuramyl-tetrapeptide + H2O => L-alanine-D-glutamate-meso-2,6-diaminoheptanedioate-D-alanine + 1,6-anhydrous-N-Acetylmuramate | cytosol | - | k141_61_4 | -
Anhydrous-N-Acetylmuramyl-tetrapeptide L,D-carboxypeptidase | 1,6-anhydrous-N-Acetylmuramyl-tetrapeptide + H2O => D-Alanine + 1,6-anhydrous-N-Acetylmuramyl-tripeptide | cytosol | - | k141_21_36 | -
Murein D,D-endopeptidase (murein4px4p) (periplasm) | H2O + Two disacharide linked murein units, tetrapeptide corsslinked tetrapeptide (A2pm->D-ala) (middle of chain) => Two linked disacharide tetrapeptide murein units (uncrosslinked, middle of chain) | periplasm | - | k141_101_32 or k141_18_28 or k141_88_143 | -
Murein lytic transglycosylase (murein4p4p) (periplasm) | Two linked disacharide tetrapeptide murein units (uncrosslinked, middle of chain) => 2 N-Acetyl-D-glucosamine(anhydrous)N-Acetylmuramyl-tetrapeptide | periplasm | - | k141_101_29 or k141_31_70 or k141_89_81 | -
Murein L,D-endopeptidase (murein3px3p) (periplasm) | H2O + Two disacharide linked murein units, tripeptide crosslinked tripeptide (A2pm->A2pm) (middle of chain) => Two linked disacharide tripeptide murein units (uncrosslinked, middle of chain) | periplasm | - | k141_101_32 or k141_76_12 or k141_83_51 | -
Murein lytic transglycosylase (murein3p3p) (periplasm) | Two linked disacharide tripeptide murein units (uncrosslinked, middle of chain) => 2 N-Acetyl-D-glucosamine(anhydrous)N-Acetylmuramyl-tripeptide | periplasm | - | k141_101_29 or k141_31_70 or k141_89_81 | -
Murein L,D-endopeptidase (murein5px3p) (periplasm) | H2O + Two disacharide linked murein units, pentapeptide corsslinked tripeptide (A2pm->A2pm) (middle of chain) => Two linked disacharide pentapeptide and tripeptide murein units (uncrosslinked, middle of chain) | periplasm | - | k141_101_32 or k141_76_12 or k141_83_51 | -
Murein lytic transglycosylase (murein4p3p) (periplasm) | Two linked disacharide tetrapeptide and tripeptide murein units (uncrosslinked, middle of chain) => N-Acetyl-D-glucosamine(anhydrous)N-Acetylmuramyl-tripeptide + N-Acetyl-D-glucosamine(anhydrous)N-Acetylmuramyl-tetrapeptide | periplasm | - | k141_101_29 or k141_31_70 or k141_89_81 | -